# beta-Alanine metabolism - Salinarchaeum sp. IM2453
KEGG pathway saim00410
Organism: Salinarchaeum sp. IM2453 (Prokaryotes > Archaea > Methanobacteriota > Salinarchaeum)
Projected from a reference pathway through KEGG orthologs, so not all of it need apply to this organism.
Class: Metabolism > Metabolism of other amino acids

## Reactions
- beta-Alanine => D-4'-Phosphopantothenate. ATP + (R)-4-Phosphopantoate + beta-Alanine <=> AMP + Diphosphate + D-4'-Phosphopantothenate (R09379, EC 6.3.2.36). Catalysed by 4-phosphopantoate---beta-alanine ligase: K0C01_03150.
- L-Aspartate => beta-Alanine. L-Aspartate <=> beta-Alanine + CO2 (R00489, EC 4.1.1.11). Catalysed by tyrosine decarboxylase / aspartate 1-decarboxylase: mfnA (K0C01_00870).
- 3-Aminopropanal => beta-Alanine. 3-Aminopropanal + NAD+ + H2O <=> beta-Alanine + NADH + H+ (R00904, EC 1.2.1.3). Catalysed by aldehyde dehydrogenase (NAD+): K0C01_08855.
- 4-Aminobutyraldehyde => 4-Aminobutanoate. 4-Aminobutyraldehyde + NAD+ + H2O <=> 4-Aminobutanoate + NADH + H+ (R02549, EC 1.2.1.3). Catalysed by aldehyde dehydrogenase (NAD+): K0C01_08855.
